One subsystem of C_beijerinckii_13821 (DriesClose/Validation-PaRMMoSaHN), a genome-scale metabolic model of an organism or community that the file does not name: 3 reactions.

1. Acetate:CoA ligase (AMP-forming), EC 6.2.1.1
   ATP + CoA + Acetate → PPi + H+ + AMP + Acetyl-CoA  (cytosol)

2. ATP:acetate adenylyltransferase, EC 6.2.1.1
   ATP + Acetate → PPi + Acetyl adenylate  (cytosol)

3. acetyl adenylate:CoA acetyltransferase, EC 6.2.1.1
   CoA + Acetyl adenylate → H+ + AMP + Acetyl-CoA  (cytosol)

Subsystem: acetate conversion to acetyl-CoA